One subsystem of AGORA2 Salmonella enterica subsp enterica serovar Enteritidis str 81 2625, a genome-scale metabolic model of Salmonella enterica subsp enterica serovar Enteritidis str 81 2625, version 2.01: 18 reactions and 19 genes.

1. L-aspartate oxidase, EC 1.4.3.16
   L-aspartate + H2O + O2 → Hydrogen peroxide + Ammonium + Oxaloacetate  (cytosol)
   Genes: SEEE2625_RS27720
   MetaNetX MNXR81763

2. L-aspartate oxidase, EC 1.4.3.16
   L-aspartate + Fumarate → H+ + Iminoaspartate + Succinate  (cytosol)

3. quinolinate synthase, EC 4.1.99.-
   Dihydroxyacetone phosphate + Iminoaspartate → 2 H2O + phosphate + quinolinate(2-)  (cytosol)
   Genes: 1079475.3.4338.peg or 1079475.3.4339.peg
   MetaNetX MNXR84092

4. Nicotinate-Nucleotide Diphosphorylase (Carboxylating), EC 2.4.2.19
   2 H+ + 5-Phospho-alpha-D-ribose 1-diphosphate + quinolinate(2-) → CO2 + Nicotinate D-ribonucleotide + Diphosphate  (cytosol)
   Genes: 1079475.3.1324.peg
   Rhea 12736; KEGG R03348; MetaNetX MNXR101980

5. Nicotinate-Nucleotide Adenylyltransferase, EC 2.7.7.1, 2.7.7.18
   ATP + H+ + Nicotinate D-ribonucleotide → Deamino-NAD+ + Diphosphate  (cytosol)
   Genes: 1079475.3.2094.peg
   Rhea 22863; KEGG R03005; MetaNetX MNXR101978

6. NAD synthase (nh3), EC 6.3.1.5, 6.3.5.1
   ATP + Deamino-NAD+ + Ammonium → AMP + H+ + NAD+ + Diphosphate  (cytosol)
   Genes: 1079475.3.3938.peg
   Rhea 21191; KEGG R00189; MetaNetX MNXR101897

7. Nicotinate-nucleotide dimethylbenzimidazole phosphoribosyltransferase, EC 2.4.2.21
   5,6-Dimethylbenzimidazole + Nicotinate D-ribonucleotide → N1-(5-Phospho-alpha-D-ribosyl)-5,6-dimethylbenzimidazole + H+ + Nicotinate  (cytosol)
   Genes: SEEE2625_RS24890
   MetaNetX MNXR3837

8. NAPRTase, EC 2.4.2.11
   H+ + Nicotinate + 5-Phospho-alpha-D-ribose 1-diphosphate → Nicotinate D-ribonucleotide + Diphosphate  (cytosol)
   Genes: SEEE2625_RS28420
   MetaNetX MNXR101910

9. Nicotinate D-Ribonucleotide Phosphohydrolase, EC 3.1.3.-, 3.1.3.5
   H2O + Nicotinate D-ribonucleotide → Nicotinate D-ribonucleoside + phosphate  (cytosol)
   Genes: SEEE2625_RS40905 or SEEE2625_RS29510 or SEEE2625_RS26580
   Rhea 30938; KEGG R03346; MetaNetX MNXR102027

10. nucleotide phosphatase, EC 2.4.2.1
   H+ + Nicotinate + alpha-D-Ribose 1-phosphate ⇌ Nicotinate D-ribonucleoside + phosphate  (cytosol)
   Genes: SEEE2625_RS29795
   MetaNetX MNXR3856

11. L-aspartate oxidase, EC 1.4.3.16
   L-aspartate + O2 → Hydrogen peroxide + H+ + Iminoaspartate  (cytosol)
   Genes: 1079475.3.676.peg
   MetaNetX MNXR81767

12. NAD Kinase, EC 2.7.1.23
   ATP + NAD+ → ADP + H+ + NADP+  (cytosol)
   Genes: SEEE2625_RS44850
   Rhea 18632; KEGG R00104; MetaNetX MNXR101882

13. NAD kinase (dTTP), EC 2.7.1.23
   dTTP + NAD+ → dTDP + H+ + NADP+  (cytosol)
   Genes: SEEE2625_RS44850
   MetaNetX MNXR94325

14. nicotinamide-nucleotide adenylyltransferase, EC 2.7.7.1, 2.7.7.18
   ATP + H+ + NMN → NAD+ + Diphosphate  (cytosol)
   Genes: SEEE2625_RS29765
   Rhea 21363; KEGG R00137; MetaNetX MNXR95841

15. NMN phosphatase, EC 3.1.3.2
   ADP + H+ + NMN → ATP + N-Ribosylnicotinamide  (cytosol)
   Genes: SEEE2625_RS29765
   MetaNetX MNXR4644

16. Purine-Nucleoside Phosphorylase, EC 2.4.2.-, 2.4.2.1
   phosphate + N-Ribosylnicotinamide ⇌ H+ + Nicotinamide + alpha-D-Ribose 1-phosphate  (cytosol)
   Genes: SEEE2625_RS29795
   KEGG R02294; MetaNetX MNXR103048

17. nicotinamidase, EC 3.5.1.19
   H2O + Nicotinamide → Nicotinate + Ammonium  (cytosol)
   Genes: SEEE2625_RS42870
   MetaNetX MNXR83458

18. NAD(P) transhydrogenase (B-specific), EC 1.6.1.1
   NAD+ + NADPH ⇌ NADH + NADP+  (cytosol)
   Genes: SEEE2625_RS26465 or SEEE2625_RS25770 or SEEE2625_RS25775
   MetaNetX MNXR3771

Subsystem: NAD metabolism